One subsystem of Published model iSB619, a genome-scale metabolic model of Staphylococcus aureus subsp. aureus N315: 67 reactions and 93 genes.
The model file names no subsystems; reactions are grouped by the subsystem or pathway that their identifiers have in BiGG, VMH, KEGG or MetaCyc, so a group may be only a fragment of its pathway.

1. N-Acetyl-D-glucosamine transport via PEP:Pyr PTS
   N-Acetyl-D-glucosamine [extraorganism] + Phosphoenolpyruvate [cytosol] => N-Acetyl-D-glucosamine 6-phosphate [cytosol] + Pyruvate [cytosol]
   Genes: SA1547

2. adenosine transport in via proton symport
   Adenosine [extraorganism] + H+ [extraorganism] => Adenosine [cytosol] + H+ [cytosol]

3. L-alanine transport via ABC system
   L-Alanine [extraorganism] + ATP [cytosol] + H2O [cytosol] => ADP [cytosol] + L-Alanine [cytosol] + H+ [cytosol] + Phosphate [cytosol]
   Genes: SA2227 and SA2226 and SA1519

4. L-aspartate transport via ABC system, EC 3.6.3.21
   L-Aspartate [extraorganism] + ATP [cytosol] + H2O [cytosol] => ADP [cytosol] + L-Aspartate [cytosol] + H+ [cytosol] + Phosphate [cytosol]

5. choline transport via ABC system
   ATP [cytosol] + Choline [extraorganism] + H2O [cytosol] => ADP [cytosol] + Choline [cytosol] + H+ [cytosol] + Phosphate [cytosol]
   Genes: (SA2237 and SA2235 and SA2236 and SA2234) or (SA0678 and SA0677)

6. citrate-Mg transport in via proton symport
   Citrate-Mg [extraorganism] + H+ [extraorganism] => Citrate-Mg [cytosol] + H+ [cytosol]
   Genes: SA2411

7. Cobalt transport via ABC system
   ATP [cytosol] + Co2+ [extraorganism] + H2O [cytosol] => ADP [cytosol] + Co2+ [cytosol] + H+ [cytosol] + Phosphate [cytosol]
   Genes: (SA0928 and SA0927) or (SA2476 and SA2475) or (SA2021 and SA2020 and SA2019)

8. L-carnitine transport via ABC system
   ATP [cytosol] + L-Carnitine [extraorganism] + H2O [cytosol] => ADP [cytosol] + L-Carnitine [cytosol] + H+ [cytosol] + Phosphate [cytosol]
   Genes: (SA2237 and SA2235 and SA2236 and SA2234) or (SA0678 and SA0677)

9. cytosine transport in via proton symport
   Cytosine [extraorganism] + H+ [extraorganism] => Cytosine [cytosol] + H+ [cytosol]

10. L-cysteine transport via ABC system, EC 3.6.3.21
   ATP [cytosol] + L-Cysteine [extraorganism] + H2O [cytosol] => ADP [cytosol] + L-Cysteine [cytosol] + H+ [cytosol] + Phosphate [cytosol]

11. Copper export via ATPase, EC 3.6.3, 3.6.3.4
   ATP [cytosol] + Cu2+ [cytosol] + H2O [cytosol] => ADP [cytosol] + Cu2+ [extraorganism] + H+ [cytosol] + Phosphate [cytosol]
   Genes: SA2344

12. D-alanine transport via proton symport
   D-Alanine [extraorganism] + H+ [extraorganism] <=> D-Alanine [cytosol] + H+ [cytosol]
   Genes: SA1190 or SA0871

13. iron (II) transport via ABC system
   ATP [cytosol] + Fe2+ [extraorganism] + H2O [cytosol] => ADP [cytosol] + Fe2+ [cytosol] + H+ [cytosol] + Phosphate [cytosol]
   Genes: SA2337 or SA2369

14. D-fructose transport via PEP:Pyr PTS
   D-Fructose [extraorganism] + Phosphoenolpyruvate [cytosol] => D-Fructose 1-phosphate [cytosol] + Pyruvate [cytosol]
   Genes: SA0655

15. Galactitol transport via PEP:Pyr PTS
   Galactitol [extraorganism] + Phosphoenolpyruvate [cytosol] => Galactitol 1-phosphate [cytosol] + Pyruvate [cytosol]
   Genes: SA0237 and SA0236 and SA0238

16. D-gluconate transport via proton symport, reversible
   D-Gluconate [extraorganism] + H+ [extraorganism] <=> D-Gluconate [cytosol] + H+ [cytosol]
   Genes: SA2293

17. D-glucose transport via PEP:Pyr PTS
   D-Glucose [extraorganism] + Phosphoenolpyruvate [cytosol] => D-Glucose 6-phosphate [cytosol] + Pyruvate [cytosol]
   Genes: SA1255 and SA0183 and (SA2326 or SA0233)

18. L-glutamate transport via ABC system, EC 3.6.3.21
   ATP [cytosol] + L-Glutamate [extraorganism] + H2O [cytosol] => ADP [cytosol] + L-Glutamate [cytosol] + H+ [cytosol] + Phosphate [cytosol]
   Genes: SA1674 and SA1675

19. L-glutamate transport via proton symport, reversible
   L-Glutamate [extraorganism] + H+ [extraorganism] <=> L-Glutamate [cytosol] + H+ [cytosol]
   Genes: SA2172 or SA2135

20. Glycine betaine transport via ABC system
   ATP [cytosol] + Glycine betaine [extraorganism] + H2O [cytosol] => ADP [cytosol] + Glycine betaine [cytosol] + H+ [cytosol] + Phosphate [cytosol]
   Genes: (SA2237 and SA2235 and SA2236 and SA2234) or (SA0678 and SA0677)

21. Glycine betaine transport via proton symport, reversible
   Glycine betaine [extraorganism] + H+ [extraorganism] <=> Glycine betaine [cytosol] + H+ [cytosol]
   Genes: SA1987 or SA1183

22. sn-Glycerol 3-phosphate transport via ABC system, EC 3.6.3.20
   ATP [cytosol] + Glycerol 3-phosphate [extraorganism] + H2O [cytosol] => ADP [cytosol] + Glycerol 3-phosphate [cytosol] + H+ [cytosol] + Phosphate [cytosol]
   Genes: SA0209 and SA0208 and SA0206 and SA0207

23. Glycerol-3-phosphate : phosphate antiporter
   Glycerol 3-phosphate [extraorganism] + Phosphate [cytosol] => Glycerol 3-phosphate [cytosol] + Phosphate [extraorganism]
   Genes: SA0325

24. Hexadecanoate transport via proton symport
   H+ [extraorganism] + Hexadecanoate (n-C16:0) [extraorganism] => H+ [cytosol] + Hexadecanoate (n-C16:0) [cytosol]

25. Heme transport via ABC system, EC 3.6.3.41
   ATP [cytosol] + H2O [cytosol] + Protoheme [extraorganism] => ADP [cytosol] + H+ [cytosol] + Protoheme [cytosol] + Phosphate [cytosol]

26. L-histidine transport via ABC system, EC 3.6.3.21
   ATP [cytosol] + H2O [cytosol] + L-Histidine [extraorganism] => ADP [cytosol] + H+ [cytosol] + L-Histidine [cytosol] + Phosphate [cytosol]

27. L-isoleucine transport via ABC system
   ATP [cytosol] + H2O [cytosol] + L-Isoleucine [extraorganism] => ADP [cytosol] + H+ [cytosol] + L-Isoleucine [cytosol] + Phosphate [cytosol]

28. L-isoleucine reversible transport via proton symport
   H+ [extraorganism] + L-Isoleucine [extraorganism] <=> H+ [cytosol] + L-Isoleucine [cytosol]
   Genes: SA1239 or SA0180

29. Lactose transport via PEP:Pyr PTS
   Lactose [extraorganism] + Phosphoenolpyruvate [cytosol] => Lactose-6-phosphate [cytosol] + Pyruvate [cytosol]
   Genes: SA1992 and SA1993

30. L-leucine transport via ABC system
   ATP [cytosol] + H2O [cytosol] + L-Leucine [extraorganism] => ADP [cytosol] + H+ [cytosol] + L-Leucine [cytosol] + Phosphate [cytosol]

31. L-leucine reversible transport via proton symport
   H+ [extraorganism] + L-Leucine [extraorganism] <=> H+ [cytosol] + L-Leucine [cytosol]
   Genes: SA1239 or SA0180

32. maltose transport via ABC system, EC 3.6.3.19
   ATP [cytosol] + H2O [cytosol] + Maltose [extraorganism] => ADP [cytosol] + H+ [cytosol] + Maltose [cytosol] + Phosphate [cytosol]
   Genes: SA0209 and SA0208 and SA0206 and SA0207

33. D-mannose transport via PEP:Pyr PTS
   D-Mannose [extraorganism] + Phosphoenolpyruvate [cytosol] => D-Mannose 6-phosphate [cytosol] + Pyruvate [cytosol]
   Genes: SA2434

34. L-methionine transport via ABC system
   ATP [cytosol] + H2O [cytosol] + L-Methionine [extraorganism] => ADP [cytosol] + H+ [cytosol] + L-Methionine [cytosol] + Phosphate [cytosol]

35. magnesium transport via ABC system, EC 3.6.3.2
   ATP [cytosol] + H2O [cytosol] + magnesium [extraorganism] => ADP [cytosol] + H+ [cytosol] + magnesium [cytosol] + Phosphate [cytosol]
   Genes: SA2166

36. mannitol transport via PEP:Pyr PTS
   D-Mannitol [extraorganism] + Phosphoenolpyruvate [cytosol] => D-Mannitol 1-phosphate [cytosol] + Pyruvate [cytosol]
   Genes: SA1960 and SA1962

37. manganese transport via ABC system, EC 3.6.3.35
   ATP [cytosol] + H2O [cytosol] + Mn2+ [extraorganism] => ADP [cytosol] + H+ [cytosol] + Mn2+ [cytosol] + Phosphate [cytosol]
   Genes: SA2194 or (SA1385 and SA1384) or (SA0587 and SA0588 and SA0589)

38. manganese transport in via proton symport
   H+ [extraorganism] + Mn2+ [extraorganism] => H+ [cytosol] + Mn2+ [cytosol]
   Genes: SA0956

39. molybdate transport via ABC system, EC 3.6.3.29
   ATP [cytosol] + H2O [cytosol] + Molybdate [extraorganism] => ADP [cytosol] + H+ [cytosol] + Molybdate [cytosol] + Phosphate [cytosol]
   Genes: SA2073 and SA2074 and SA2072

40. sodium proton antiporter (H:NA is 2)
   2 H+ [extraorganism] + Sodium [cytosol] => 2 H+ [cytosol] + Sodium [extraorganism]
   Genes: SA2228 or SA0585 or SA0804

41. nickel transport via ABC system, EC 3.6.3.24
   ATP [cytosol] + H2O [cytosol] + nickel [extraorganism] => ADP [cytosol] + H+ [cytosol] + nickel [cytosol] + Phosphate [cytosol]
   Genes: (SA0229 and SA0230 and SA0228) or SA2489

42. L-phenylalanine reversible transport via proton symport
   H+ [extraorganism] + L-Phenylalanine [extraorganism] <=> H+ [cytosol] + L-Phenylalanine [cytosol]

43. phosphate transport via ABC system, EC 3.6.3.27
   ATP [cytosol] + H2O [cytosol] + Phosphate [extraorganism] => ADP [cytosol] + H+ [cytosol] + 2 Phosphate [cytosol]
   Genes: SA1218 and SA1220 and SA1219 and SA1221

44. phosphate transport in/out via three Na+ symporter
   3 Sodium [extraorganism] + Phosphate [extraorganism] <=> 3 Sodium [cytosol] + Phosphate [cytosol]
   Genes: SA0100

45. L-proline transport via ABC system
   ATP [cytosol] + H2O [cytosol] + L-Proline [extraorganism] => ADP [cytosol] + H+ [cytosol] + Phosphate [cytosol] + L-Proline [cytosol]
   Genes: (SA2237 and SA2235 and SA2236 and SA2234) or (SA0678 and SA0677)

46. D-ribose transport via ABC system, EC 3.6.3.17
   ATP [cytosol] + H2O [cytosol] + D-Ribose [extraorganism] => ADP [cytosol] + H+ [cytosol] + Phosphate [cytosol] + D-Ribose [cytosol]
   Genes: SA0260 and SA0259

47. salicin transport via PEP:Pyr PTS
   Phosphoenolpyruvate [cytosol] + Salicin [extraorganism] => Pyruvate [cytosol] + Salicin 6-phosphate [cytosol]
   Genes: SA0255

48. spermidine transport via ABC system, EC 3.6.3.31
   ATP [cytosol] + H2O [cytosol] + Spermidine [extraorganism] => ADP [cytosol] + H+ [cytosol] + Phosphate [cytosol] + Spermidine [cytosol]
   Genes: SA0953 and SA0951 and SA0952 and SA0950

49. sucrose transport via PEP:Pyr PTS
   Phosphoenolpyruvate [cytosol] + Sucrose [extraorganism] => Pyruvate [cytosol] + Sucrose 6-phosphate [cytosol]
   Genes: SA2167

50. sulfate transport via ABC system, EC 3.6.3.25
   ATP [cytosol] + H2O [cytosol] + Sulfate [extraorganism] => ADP [cytosol] + H+ [cytosol] + Phosphate [cytosol] + Sulfate [cytosol]

51. thymidine transport in via proton symport
   H+ [extraorganism] + Thymidine [extraorganism] => H+ [cytosol] + Thymidine [cytosol]

52. thiamine transport via ABC system
   ATP [cytosol] + H2O [cytosol] + Thiamin [extraorganism] => ADP [cytosol] + H+ [cytosol] + Phosphate [cytosol] + Thiamin [cytosol]

53. L-threonine transport in via proton symport
   H+ [extraorganism] + L-Threonine [extraorganism] => H+ [cytosol] + L-Threonine [cytosol]

54. trehalose transport via PEP:Pyr PTS, EC 2.7.1.69
   Phosphoenolpyruvate [cytosol] + Trehalose [extraorganism] => Pyruvate [cytosol] + alpha,alpha'-Trehalose 6-phosphate [cytosol]
   Genes: SA0432

55. L-tryptophan reversible transport via proton symport
   H+ [extraorganism] + L-Tryptophan [extraorganism] <=> H+ [cytosol] + L-Tryptophan [cytosol]

56. L-tyrosine reversible transport via proton symport
   H+ [extraorganism] + L-Tyrosine [extraorganism] <=> H+ [cytosol] + L-Tyrosine [cytosol]

57. uracil transport in via proton symport
   H+ [extraorganism] + Uracil [extraorganism] => H+ [cytosol] + Uracil [cytosol]
   Genes: SA1042

58. L-valine transport via ABC system
   ATP [cytosol] + H2O [cytosol] + L-Valine [extraorganism] => ADP [cytosol] + H+ [cytosol] + Phosphate [cytosol] + L-Valine [cytosol]

59. L-valine reversible transport via proton symport
   H+ [extraorganism] + L-Valine [extraorganism] <=> H+ [cytosol] + L-Valine [cytosol]
   Genes: SA1239 or SA0180

60. xanthine transport in via proton symport
   H+ [extraorganism] + Xanthine [extraorganism] => H+ [cytosol] + Xanthine [cytosol]
   Genes: SA0374

61. zinc transport via ABC system, EC 3.6.3.5
   ATP [cytosol] + H2O [cytosol] + Zinc [extraorganism] => ADP [cytosol] + H+ [cytosol] + Phosphate [cytosol] + Zinc [cytosol]
   Genes: SA2194 or (SA1385 and SA1384) or (SA0587 and SA0588 and SA0589)

62. formate transport in via proton symport
   Formate [extraorganism] + H+ [extraorganism] => Formate [cytosol] + H+ [cytosol]
   Genes: SA0293

63. formate transport out via proton antiport
   Formate [cytosol] + H+ [extraorganism] => Formate [extraorganism] + H+ [cytosol]
   Genes: SA0293

64. Potassium ABC transporter, EC 3.6.3.10, 3.6.3.12
   ATP [cytosol] + H2O [cytosol] + potassium [extraorganism] => ADP [cytosol] + H+ [cytosol] + potassium [cytosol] + Phosphate [cytosol]
   Genes: (SA0068 or SA1881) and (SA1879 or SA0071) and (SA0070 or SA1880)

65. ammonium transport out via K+ antiport
   potassium [cytosol] + Ammonium [extraorganism] => potassium [extraorganism] + Ammonium [cytosol]
   Genes: SA1848

66. nitrite transport in via proton symport, reversible
   H+ [extraorganism] + Nitrite [extraorganism] <=> H+ [cytosol] + Nitrite [cytosol]
   Genes: SA0293

67. nitrate transport in via nitrite antiport
   Nitrite [cytosol] + Nitrate [extraorganism] => Nitrite [extraorganism] + Nitrate [cytosol]
   Genes: SA2176

Subsystem: Transport